One subsystem of 644 (emmaatlls/git_repository_emma), a genome-scale metabolic model of an organism or community that the file does not name: 4 reactions and 4 genes.
The model file names no subsystems; reactions are grouped by the subsystem or pathway that their identifiers have in BiGG, VMH, KEGG or MetaCyc, so a group may be only a fragment of its pathway.

reaction | equation | compartment | EC | gene rule | PMID
Choline dehydrogenase | Choline + Nicotinamide adenine dinucleotide -> Betaine aldehyde + H+ + Nicotinamide adenine dinucleotide - reduced | cytosol | 1.1.1.1 | JMCDPC_00717 or JMCDPC_00987 | -
D amino acid oxidase | D-Alanine + H2O + O2 -> Hydrogen peroxide + Ammonium + Pyruvate | cytosol | 1.4.3.19, 1.4.3.3 | JMCDPC_03977 | -
G glutamyltransferase | L-Alanine + Reduced glutathione -> Cys Gly + 5 L Glutamyl L alanine | cytosol | 2.3.2.2 | JMCDPC_04876 | -
NH4OH dissociation | H+ + Ammonium hydroxide <-> H2O + Ammonium | cytosol | - | - | -

Subsystem: Other Amino Acid Metabolism